AGORA2 Campylobacter jejuni subsp jejuni 51037: NAD metabolism
Organism: Campylobacter jejuni subsp jejuni 51037
10 reactions and 10 genes.

reaction | equation | compartment | EC | gene rule | PMID
NAD Kinase | ATP + NAD+ => ADP + H+ + NADP+ | cytosol | 2.7.1.23 | CJE28_RS05160 | -
NAD kinase (dTTP) | dTTP + NAD+ => dTDP + H+ + NADP+ | cytosol | 2.7.1.23 | CJE28_RS05160 | -
nicotinamide-nucleotide adenylyltransferase | ATP + H+ + NMN => NAD+ + Diphosphate | cytosol | 2.7.7.1, 2.7.7.18 | CJE28_RS08750 | -
NMN phosphatase | ADP + H+ + NMN => ATP + N-Ribosylnicotinamide | cytosol | 3.1.3.2 | CJE28_RS03855 | -
nicotinamidase | H2O + Nicotinamide => Nicotinate + Ammonium | cytosol | 3.5.1.19 | CJE28_RS04330 | -
NAPRTase | H+ + Nicotinate + 5-Phospho-alpha-D-ribose 1-diphosphate => Nicotinate D-ribonucleotide + Diphosphate | cytosol | 2.4.2.11 | WP_002869478.1 or WP_002869565.1 or CJE28_RS04405 | -
Nicotinate-Nucleotide Adenylyltransferase | ATP + H+ + Nicotinate D-ribonucleotide => Deamino-NAD+ + Diphosphate | cytosol | 2.7.7.1, 2.7.7.18 | 889227.3.84_4.peg | -
NAD synthase (nh3) | ATP + Deamino-NAD+ + Ammonium => AMP + H+ + NAD+ + Diphosphate | cytosol | 6.3.1.5, 6.3.5.1 | 889227.3.739.peg | -
NAD Synthase (Glutamine-Hydrolysing) | ATP + Deamino-NAD+ + L-glutamine + H2O => AMP + L-glutamate + H+ + NAD+ + Diphosphate | cytosol | 6.3.5.1 | WP_002858611.1 | -
Nicotinate-nucleotide dimethylbenzimidazole phosphoribosyltransferase | 5,6-Dimethylbenzimidazole + Nicotinate D-ribonucleotide => N1-(5-Phospho-alpha-D-ribosyl)-5,6-dimethylbenzimidazole + H+ + Nicotinate | cytosol | 2.4.2.21 | - | -

Genes: CJE28_RS05160, 889227.3.739.peg, WP_002858611.1, WP_002869478.1, WP_002869565.1, CJE28_RS04405, CJE28_RS08750, CJE28_RS03855, CJE28_RS04330, 889227.3.84_4.peg